Microbial metabolism in diverse environments - Trachypithecus francoisi (Francois's langur) (part 1 of 2)
KEGG pathway tfn01120
Organism: Trachypithecus francoisi (Francois's langur) (Eukaryotes > Animals > Mammals > Primates)
Projected from a reference pathway through KEGG orthologs, so not all of it need apply to this organism.
Class: Pathway map

## Pentose phosphate pathway (Pentose phosphate cycle) (module M00004, complete in this genome)
1. beta-D-Glucose 6-phosphate <=> D-Glucono-1,5-lactone 6-phosphate. beta-D-Glucose 6-phosphate + NADP+ <=> D-Glucono-1,5-lactone 6-phosphate + NADPH + H+ (R02736, EC 1.1.1.363, 1.1.1.49). Catalysed by glucose-6-phosphate 1-dehydrogenase: 117078376. Alternatively: beta-D-Glucose 6-phosphate + NAD+ <=> D-Glucono-1,5-lactone 6-phosphate + NADH + H+ (R10907, EC 1.1.1.363). Catalysed by glucose-6-phosphate 1-dehydrogenase: 117078376.
2. D-Glucono-1,5-lactone 6-phosphate <=> 6-Phospho-D-gluconate. D-Glucono-1,5-lactone 6-phosphate + H2O <=> 6-Phospho-D-gluconate (R02035, EC 3.1.1.31). Catalysed by 6-phosphogluconolactonase: PGLS (117076469).
3. 6-Phospho-D-gluconate <=> D-Ribulose 5-phosphate. 6-Phospho-D-gluconate + NADP+ <=> D-Ribulose 5-phosphate + CO2 + NADPH + H+ (R01528, EC 1.1.1.44). Catalysed by 6-phosphogluconate dehydrogenase: PGD (117093337). Alternatively: 6-Phospho-D-gluconate + NAD+ <=> D-Ribulose 5-phosphate + CO2 + NADH + H+ (R10221, EC 1.1.1.343). Catalysed by 6-phosphogluconate dehydrogenase: PGD.
4. D-Ribulose 5-phosphate <=> D-Xylulose 5-phosphate (R01529, EC 5.1.3.1). Catalysed by ribulose-phosphate 3-epimerase: RPE (117094582).
5. From the product of step 3: D-Ribulose 5-phosphate <=> D-Ribose 5-phosphate. D-Ribose 5-phosphate <=> D-Ribulose 5-phosphate (R01056, EC 5.3.1.6). Catalysed by ribose 5-phosphate isomerase A: 117062879, 117062891.
6. D-Ribose 5-phosphate + D-Xylulose 5-phosphate <=> Sedoheptulose 7-phosphate + D-Glyceraldehyde 3-phosphate. Sedoheptulose 7-phosphate + D-Glyceraldehyde 3-phosphate <=> D-Ribose 5-phosphate + D-Xylulose 5-phosphate (R01641, EC 2.2.1.1). Catalysed by transketolase: TKTL1 (117064471), TKT (117083001), TKTL2 (117086078).
7. Sedoheptulose 7-phosphate + D-Glyceraldehyde 3-phosphate <=> D-Erythrose 4-phosphate + D-Fructose 6-phosphate (R08575, EC 2.2.1.2). Catalysed by transaldolase: TALDO1 (117079846).
8. D-Erythrose 4-phosphate + D-Xylulose 5-phosphate <=> D-Fructose 6-phosphate + D-Glyceraldehyde 3-phosphate. D-Fructose 6-phosphate + D-Glyceraldehyde 3-phosphate <=> D-Erythrose 4-phosphate + D-Xylulose 5-phosphate (R01067, EC 2.2.1.1). Catalysed by transketolase: TKTL1, TKT, TKTL2.
9. D-Fructose 6-phosphate <=> alpha-D-Glucose 6-phosphate. alpha-D-Glucose 6-phosphate <=> D-Fructose 6-phosphate (R13199, EC 5.3.1.9). Catalysed by glucose-6-phosphate isomerase: GPI (117092307).
10. alpha-D-Glucose 6-phosphate <=> beta-D-Glucose 6-phosphate (R02739, EC 5.3.1.9). Catalysed by glucose-6-phosphate isomerase: GPI.

## Reductive pentose phosphate cycle (Calvin cycle) (module M00165, partly present)
1. CO2 + D-Ribulose 1,5-bisphosphate <=> 3-Phospho-D-glycerate. Reaction R00024. No gene is listed for this step.
2. 3-Phospho-D-glycerate <=> 3-Phospho-D-glyceroyl phosphate. ATP + 3-Phospho-D-glycerate <=> ADP + 3-Phospho-D-glyceroyl phosphate (R01512, EC 2.7.2.3). Catalysed by phosphoglycerate kinase: 117074178, PGK1 (117078292), PGK2 (117087339).
3. 3-Phospho-D-glyceroyl phosphate <=> D-Glyceraldehyde 3-phosphate. D-Glyceraldehyde 3-phosphate + Orthophosphate + NAD+ <=> 3-Phospho-D-glyceroyl phosphate + NADH + H+ (R01061, EC 1.2.1.12). Catalysed by glyceraldehyde 3-phosphate dehydrogenase (phosphorylating): 117062271, 117065216, GAPDH (117090640), 117094935, 117099608.
4. D-Glyceraldehyde 3-phosphate <=> Glycerone phosphate (R01015, EC 5.3.1.1). Catalysed by triosephosphate isomerase (TIM): 117080198, 117085888, TPI1 (117090619).
5. D-Glyceraldehyde 3-phosphate + Glycerone phosphate <=> D-Fructose 1,6-bisphosphate. D-Fructose 1,6-bisphosphate <=> Glycerone phosphate + D-Glyceraldehyde 3-phosphate (R01068, EC 4.1.2.13). Catalysed by fructose-bisphosphate aldolase, class I: ALDOC (117066436), ALDOA (117087612), ALDOB (117098904).
6. D-Fructose 1,6-bisphosphate <=> D-Fructose 6-phosphate. D-Fructose 1,6-bisphosphate + H2O <=> D-Fructose 6-phosphate + Orthophosphate (R00762, EC 3.1.3.11). Catalysed by fructose-1,6-bisphosphatase I: FBP1 (117062703), FBP2 (117062718).
7. D-Fructose 6-phosphate + D-Glyceraldehyde 3-phosphate <=> D-Erythrose 4-phosphate + D-Xylulose 5-phosphate. Reaction R01067 (TKTL1, TKT, TKTL2), as in step 8 of module M00004.
8. D-Erythrose 4-phosphate + Glycerone phosphate <=> Sedoheptulose 1,7-bisphosphate. Sedoheptulose 1,7-bisphosphate <=> Glycerone phosphate + D-Erythrose 4-phosphate (R01829, EC 4.1.2.13). Catalysed by fructose-bisphosphate aldolase, class I: ALDOC, ALDOA, ALDOB.
9. From the product of step 7: D-Erythrose 4-phosphate + D-Fructose 6-phosphate <=> Sedoheptulose 7-phosphate + D-Glyceraldehyde 3-phosphate. Reaction R08575 (TALDO1), as in step 7 of module M00004.
10. From the product of step 8: Sedoheptulose 1,7-bisphosphate <=> Sedoheptulose 7-phosphate. Reaction R01845. No gene is listed for this step.
11. Sedoheptulose 7-phosphate + D-Glyceraldehyde 3-phosphate <=> D-Ribose 5-phosphate + D-Xylulose 5-phosphate. Reaction R01641 (TKTL1, TKT, TKTL2), as in step 6 of module M00004.
12. D-Ribose 5-phosphate <=> D-Ribulose 5-phosphate. Reaction R01056 (117062879, 117062891), as in step 5 of module M00004.
13. From the product of step 11: D-Xylulose 5-phosphate <=> D-Ribulose 5-phosphate. Reaction R01529 (RPE), as in step 4 of module M00004.
14. D-Ribulose 5-phosphate <=> D-Ribulose 1,5-bisphosphate. Reaction R01523. No gene is listed for this step.

## Further reactions
  Acetyl-CoA <=> Malonyl-CoA. ATP + Acetyl-CoA + HCO3- <=> ADP + Orthophosphate + Malonyl-CoA (R00742, EC 6.4.1.2). Catalysed by acetyl-CoA carboxylase / biotin carboxylase 2: ACACB (117089443); acetyl-CoA carboxylase / biotin carboxylase 1: ACACA (117067361).
  3-Hydroxypropionyl-CoA <=> Propenoyl-CoA. 3-Hydroxypropionyl-CoA <=> Propenoyl-CoA + H2O (R03045, EC 4.2.1.17). Catalysed by enoyl-CoA hydratase: ECHS1 (117082025); enoyl-CoA hydratase / 3-hydroxyacyl-CoA dehydrogenase / 3,2-trans-enoyl-CoA isomerase: EHHADH (117083838); enoyl-CoA hydratase / long-chain 3-hydroxyacyl-CoA dehydrogenase: HADHA (117062602).
  Propanoyl-CoA <=> (S)-Methylmalonyl-CoA. ATP + Propanoyl-CoA + HCO3- <=> ADP + Orthophosphate + (S)-Methylmalonyl-CoA (R01859, EC 6.4.1.3). Catalysed by propionyl-CoA carboxylase alpha subunit: PCCA (117063547); propionyl-CoA carboxylase beta subunit: PCCB (117084148).
  (S)-Methylmalonyl-CoA <=> (R)-Methylmalonyl-CoA. (R)-Methylmalonyl-CoA <=> (S)-Methylmalonyl-CoA (R02765, EC 5.1.99.1). Catalysed by methylmalonyl-CoA/ethylmalonyl-CoA epimerase: MCEE (117061995).
  (R)-Methylmalonyl-CoA <=> Succinyl-CoA (R00833, EC 5.4.99.2). Catalysed by methylmalonyl-CoA mutase: MMUT (117087331).
  Succinate <=> Fumarate. Quinone + Succinate <=> Hydroquinone + Fumarate (R02164, EC 1.3.5.1). Catalysed by succinate dehydrogenase (ubiquinone) flavoprotein subunit: 117064660, SDHA (117064675), 117064676; succinate dehydrogenase (ubiquinone) iron-sulfur subunit: 117062944, SDHB (117093237); succinate dehydrogenase (ubiquinone) cytochrome b560 subunit: SDHC (117074342), 117074969, 117092766; succinate dehydrogenase (ubiquinone) membrane anchor subunit: SDHD (117073294).
  Fumarate <=> (S)-Malate. (S)-Malate <=> Fumarate + H2O (R01082, EC 4.2.1.2). Catalysed by fumarate hydratase, class II: 117062307, 117070004, FH (117074590).
  Crotonoyl-CoA <=> (S)-3-Hydroxybutanoyl-CoA. (S)-3-Hydroxybutanoyl-CoA <=> Crotonoyl-CoA + H2O (R03026, EC 4.2.1.17). Catalysed by enoyl-CoA hydratase: ECHS1; enoyl-CoA hydratase / 3-hydroxyacyl-CoA dehydrogenase / 3,2-trans-enoyl-CoA isomerase: EHHADH; enoyl-CoA hydratase / long-chain 3-hydroxyacyl-CoA dehydrogenase: HADHA.
  (S)-3-Hydroxybutanoyl-CoA <=> Acetoacetyl-CoA. (S)-3-Hydroxybutanoyl-CoA + NAD+ <=> Acetoacetyl-CoA + NADH + H+ (R01975, EC 1.1.1.35). Catalysed by 3-hydroxyacyl-CoA dehydrogenase: HADH (117085761); enoyl-CoA hydratase / 3-hydroxyacyl-CoA dehydrogenase / 3,2-trans-enoyl-CoA isomerase: EHHADH.
  Acetoacetyl-CoA <=> Acetyl-CoA. 2 Acetyl-CoA <=> CoA + Acetoacetyl-CoA (R00238, EC 2.3.1.9). Catalysed by acetyl-CoA C-acetyltransferase: 117064789, ACAT1 (117081545), ACAT2 (117096926).
  Pyruvate <=> Oxaloacetate. ATP + Pyruvate + HCO3- <=> ADP + Orthophosphate + Oxaloacetate (R00344, EC 6.4.1.1). Catalysed by pyruvate carboxylase: PC (117081547).
  Oxaloacetate <=> (S)-Malate. (S)-Malate + NAD+ <=> Oxaloacetate + NADH + H+ (R00342, EC 1.1.1.37). Catalysed by malate dehydrogenase: MDH1 (117099720); malate dehydrogenase: 117069587, MDH2 (117072477), 117074680.
  2-Oxoglutarate <=> Isocitrate. Isocitrate + NADP+ <=> 2-Oxoglutarate + CO2 + NADPH + H+ (R00267, EC 1.1.1.42). Catalysed by isocitrate dehydrogenase: IDH2 (117070221), IDH1 (117094592).
  Isocitrate <=> cis-Aconitate. Isocitrate <=> cis-Aconitate + H2O (R01900, EC 4.2.1.3). Catalysed by aconitate hydratase: ACO2 (117096413), 117098275, ACO1 (117098703).
  cis-Aconitate <=> Citrate. Citrate <=> cis-Aconitate + H2O (R01325, EC 4.2.1.3). Catalysed by aconitate hydratase: ACO2, 117098275, ACO1.
  Citrate <=> Acetyl-CoA. ATP + Citrate + CoA <=> ADP + Orthophosphate + Acetyl-CoA + Oxaloacetate (R00352, EC 2.3.3.8). Catalysed by ATP citrate (pro-S)-lyase: ACLY (117066983).
  (2S)-Ethylmalonyl-CoA <=> (2R)-Ethylmalonyl-CoA (R09979, EC 5.1.99.1). Catalysed by methylmalonyl-CoA/ethylmalonyl-CoA epimerase: MCEE.
  Oxaloacetate + Acetyl-CoA <=> Citrate. Citrate + CoA <=> Acetyl-CoA + H2O + Oxaloacetate (R00351, EC 2.3.3.1). Catalysed by citrate synthase: CS (117089937).
  Isocitrate <=> Oxalosuccinate. Isocitrate + NADP+ <=> Oxalosuccinate + NADPH + H+ (R01899, EC 1.1.1.42). Catalysed by isocitrate dehydrogenase: IDH2, IDH1.
  Oxalosuccinate <=> 2-Oxoglutarate. Oxalosuccinate <=> 2-Oxoglutarate + CO2 (R00268, EC 1.1.1.42). Catalysed by isocitrate dehydrogenase: IDH2, IDH1.
  2-Oxoglutarate <=> L-Glutamate. L-Glutamate + NADP+ + H2O <=> 2-Oxoglutarate + Ammonia + NADPH + H+ (R00248, EC 1.4.1.3). Catalysed by glutamate dehydrogenase (NAD(P)+): 117065949, 117082370, 117082385, 117094679.
  Glutaryl-CoA <=> Crotonoyl-CoA. Glutaryl-CoA + Electron-transferring flavoprotein <=> Crotonoyl-CoA + Reduced electron-transferring flavoprotein + CO2 (R02488, EC 1.3.8.6). Catalysed by glutaryl-CoA dehydrogenase: GCDH (117074471).
  L-2-Aminoadipate <=> 2-Oxoadipate. L-2-Aminoadipate + 2-Oxoglutarate <=> 2-Oxoadipate + L-Glutamate (R01939, EC 2.6.1.39). Catalysed by kynurenine/2-aminoadipate aminotransferase: AADAT (117086121).
  Glycine <=> L-Serine. 5,10-Methylenetetrahydrofolate + Glycine + H2O <=> Tetrahydrofolate + L-Serine (R00945, EC 2.1.2.1). Catalysed by glycine hydroxymethyltransferase: SHMT1 (117074650), SHMT2 (117089893).
  L-Serine <=> Hydroxypyruvate. L-Serine + Glyoxylate <=> Hydroxypyruvate + Glycine (R00588, EC 2.6.1.45). Catalysed by alanine-glyoxylate transaminase / serine-glyoxylate transaminase / serine-pyruvate transaminase: AGXT (117094283).
  Hydroxypyruvate <=> D-Glycerate. D-Glycerate + NAD+ <=> Hydroxypyruvate + NADH + H+ (R01388, EC 1.1.1.81). Catalysed by glyoxylate/hydroxypyruvate reductase: GRHPR (117098976).
  D-Glycerate <=> 2-Phospho-D-glycerate. D-Glycerate + ATP <=> 2-Phospho-D-glycerate + ADP (R08572, EC 2.7.1.165). Catalysed by glycerate 2-kinase: GLYCTK (117082713).
  2-Phospho-D-glycerate <=> Phosphoenolpyruvate. 2-Phospho-D-glycerate <=> Phosphoenolpyruvate + H2O (R00658, EC 4.2.1.11). Catalysed by enolase 1/2/3: ENO3 (117067862), 117073012, ENO2 (117090605), ENO1 (117093366).
  5-Carboxy-2-pentenoyl-CoA <=> (3S)-3-Hydroxyadipyl-CoA. 5-Carboxy-2-pentenoyl-CoA + H2O <=> (3S)-3-Hydroxyadipyl-CoA (R06942, EC 4.2.1.17). Catalysed by enoyl-CoA hydratase: ECHS1; enoyl-CoA hydratase / 3-hydroxyacyl-CoA dehydrogenase / 3,2-trans-enoyl-CoA isomerase: EHHADH; enoyl-CoA hydratase / long-chain 3-hydroxyacyl-CoA dehydrogenase: HADHA.
  (3S)-3-Hydroxyadipyl-CoA <=> 3-Oxoadipyl-CoA. (3S)-3-Hydroxyadipyl-CoA + NAD+ <=> 3-Oxoadipyl-CoA + NADH + H+ (R06941, EC 1.1.1.35). Catalysed by 3-hydroxyacyl-CoA dehydrogenase: HADH; enoyl-CoA hydratase / 3-hydroxyacyl-CoA dehydrogenase / 3,2-trans-enoyl-CoA isomerase: EHHADH.
  Oxaloacetate <=> L-Aspartate. L-Aspartate + 2-Oxoglutarate <=> Oxaloacetate + L-Glutamate (R00355, EC 2.6.1.1). Catalysed by aspartate aminotransferase, cytoplasmic: GOT1 (117068718), GOT1L1 (117092261); aspartate aminotransferase, mitochondrial: 117062085, GOT2 (117087885).
  Pyruvate <=> L-Alanine. L-Alanine + 2-Oxoglutarate <=> Pyruvate + L-Glutamate (R00258, EC 2.6.1.2). Catalysed by alanine transaminase: GPT (117079330), GPT2 (117087740).
  Acetate <=> Acetyl-CoA. ATP + Acetate + CoA <=> AMP + Diphosphate + Acetyl-CoA (R00235, EC 6.2.1.1). Catalysed by acetyl-CoA synthetase: ACSS1 (117068340), ACSS2 (117068682).
  Formate + Tetrahydrofolate <=> 10-Formyltetrahydrofolate. Tetrahydrofolate + Formate + ATP <=> ADP + Orthophosphate + 10-Formyltetrahydrofolate (R00943, EC 6.3.4.3). Catalysed by methylenetetrahydrofolate dehydrogenase (NADP+) / methenyltetrahydrofolate cyclohydrolase / formyltetrahydrofolate synthetase: MTHFD1 (117069476).
  10-Formyltetrahydrofolate <=> 5,10-Methenyltetrahydrofolate. 5,10-Methenyltetrahydrofolate + H2O <=> 10-Formyltetrahydrofolate + H+ (R01655, EC 3.5.4.9). Catalysed by methylenetetrahydrofolate dehydrogenase (NADP+) / methenyltetrahydrofolate cyclohydrolase / formyltetrahydrofolate synthetase: MTHFD1.
  5,10-Methenyltetrahydrofolate <=> 5,10-Methylenetetrahydrofolate. 5,10-Methylenetetrahydrofolate + NADP+ <=> 5,10-Methenyltetrahydrofolate + NADPH (R01220, EC 1.5.1.5). Catalysed by methylenetetrahydrofolate dehydrogenase (NADP+) / methenyltetrahydrofolate cyclohydrolase / formyltetrahydrofolate synthetase: MTHFD1.
  (2R)-3-Sulfolactate <=> 3-Sulfopyruvate. (2R)-3-Sulfolactate + NAD+ <=> 3-Sulfopyruvate + NADH + H+ (R07136, EC 1.1.1.37). Catalysed by malate dehydrogenase: MDH1; malate dehydrogenase: 117069587, MDH2, 117074680.
  3-Oxopropanoate <=> Acetyl-CoA. 3-Oxopropanoate + CoA + NAD+ <=> Acetyl-CoA + CO2 + NADH + H+ (R00705, EC 1.2.1.18, 1.2.1.27). Catalysed by malonate-semialdehyde dehydrogenase (acetylating) / methylmalonate-semialdehyde dehydrogenase: ALDH6A1 (117069349).
  3-Oxopropanoate <=> Acetyl-CoA. 3-Oxopropanoate + CoA + NADP+ <=> Acetyl-CoA + CO2 + NADPH + H+ (R00706, EC 1.2.1.18). Catalysed by malonate-semialdehyde dehydrogenase (acetylating) / methylmalonate-semialdehyde dehydrogenase: ALDH6A1.
  Glycerone <=> Glycerone phosphate. ATP + Glycerone <=> ADP + Glycerone phosphate (R01011, EC 2.7.1.29). Catalysed by triose/dihydroxyacetone kinase / FAD-AMP lyase (cyclizing): TKFC (117079821).
  D-Fructose 6-phosphate <=> D-Fructose 1,6-bisphosphate. ATP + D-Fructose 6-phosphate <=> ADP + D-Fructose 1,6-bisphosphate (R00756, EC 2.7.1.11). Catalysed by 6-phosphofructokinase 1: PFKP (117082618), PFKM (117090211), PFKL (117094182).
  (S)-Malate <=> Pyruvate + CO2. (S)-Malate + NADP+ <=> Pyruvate + CO2 + NADPH + H+ (R00216, EC 1.1.1.40). Catalysed by malate dehydrogenase (oxaloacetate-decarboxylating)(NADP+): ME3 (117081157), ME1 (117097561).
  Sulfate <=> Adenylyl sulfate. ATP + Sulfate <=> Diphosphate + Adenylyl sulfate (R00529, EC 2.7.7.4). Catalysed by 3'-phosphoadenosine 5'-phosphosulfate synthase: PAPSS1 (117085755), PAPSS2 (117086039).
  Adenylyl sulfate <=> 3'-Phosphoadenylyl sulfate. ATP + Adenylyl sulfate <=> ADP + 3'-Phosphoadenylyl sulfate (R00509, EC 2.7.1.25). Catalysed by 3'-phosphoadenosine 5'-phosphosulfate synthase: PAPSS1, PAPSS2.
  Acetaldehyde <=> Acetate. Acetaldehyde + NAD+ + H2O <=> Acetate + NADH + H+ (R00710, EC 1.2.1.3). Catalysed by aldehyde dehydrogenase (NAD+): ALDH3A2 (117070760), ALDH2 (117089390), ALDH16A1 (117091571), ALDH1B1 (117098960); aldehyde dehydrogenase family 9 member A1: ALDH9A1 (117074300); aldehyde dehydrogenase family 7 member A1: ALDH7A1 (117065947), 117083919.
  Acetaldehyde <=> Acetate. Acetaldehyde + NADP+ + H2O <=> Acetate + NADPH + H+ (R00711, EC 1.2.1.5). Catalysed by aldehyde dehydrogenase (NAD(P)+): ALDH3A1 (117070970), ALDH3B2 (117080549), ALDH3B1 (117080943).
  Ethylene oxide <=> Ethylene glycol. Ethylene oxide + H2O <=> Ethylene glycol (R05842, EC 3.3.2.10). Catalysed by soluble epoxide hydrolase / lipid-phosphate phosphatase: EPHX2 (117093881).
  Glycolate <=> Glyoxylate. Glycolate + NADP+ <=> Glyoxylate + NADPH + H+ (R00465, EC 1.1.1.79). Catalysed by glyoxylate/hydroxypyruvate reductase: GRHPR.
  Glycolate <=> Glyoxylate. Glycolate + Oxygen <=> Glyoxylate + Hydrogen peroxide (R00475, EC 1.1.3.15). Catalysed by (S)-2-hydroxy-acid oxidase: HAO1 (117068477), HAO2 (117075362).
  Succinate <=> Succinyl-CoA. ITP + Succinate + CoA <=> IDP + Orthophosphate + Succinyl-CoA (R00727, EC 6.2.1.4). Catalysed by succinyl-CoA synthetase alpha subunit: SUCLG1 (117062111); succinyl-CoA synthetase beta subunit: SUCLA2 (117063269), SUCLG2 (117083108), 117089612, 117089613.
  Fumarate + Acetoacetate <=> 4-Fumarylacetoacetate. Acetoacetate + Fumarate <=> 4-Fumarylacetoacetate + H2O (R01364, EC 3.7.1.2). Catalysed by fumarylacetoacetase: FAH (117070298).
  Pyruvate <=> Phosphoenolpyruvate. ATP + Pyruvate <=> ADP + Phosphoenolpyruvate (R00200, EC 2.7.1.40). Catalysed by pyruvate kinase: PKM (117070409).
  Pyruvate <=> Acetyl-CoA. Pyruvate + CoA + NAD+ <=> Acetyl-CoA + CO2 + NADH + H+ (R00209, EC 1.2.1.104). Catalysed by pyruvate dehydrogenase E1 component subunit alpha: PDHA1 (117078518), PDHA2 (117086397); pyruvate dehydrogenase E1 component subunit beta: PDHB (117083059); dihydrolipoyl dehydrogenase: DLD (117073372); pyruvate dehydrogenase E2 component (dihydrolipoyllysine-residue acetyltransferase): DLAT (117065165).
  Succinate semialdehyde <=> Succinate. Succinate semialdehyde + NAD+ + H2O <=> Succinate + NADH + H+ (R00713, EC 1.2.1.24). Catalysed by succinate-semialdehyde dehydrogenase: ALDH5A1 (117086802).
  Oxaloacetate <=> Phosphoenolpyruvate. GTP + Oxaloacetate <=> GDP + Phosphoenolpyruvate + CO2 (R00431, EC 4.1.1.32). Catalysed by phosphoenolpyruvate carboxykinase (GTP): PCK1 (117068976), PCK2 (117069918).
  Oxaloacetate <=> Phosphoenolpyruvate. ITP + Oxaloacetate <=> IDP + Phosphoenolpyruvate + CO2 (R00726, EC 4.1.1.32). Catalysed by phosphoenolpyruvate carboxykinase (GTP): PCK1, PCK2.
  L-Glutamate <=> 2-Oxoglutarate. L-Glutamate + NAD+ + H2O <=> 2-Oxoglutarate + Ammonia + NADH + H+ (R00243, EC 1.4.1.3). Catalysed by glutamate dehydrogenase (NAD(P)+): 117065949, 117082370, 117082385, 117094679.
